Generated by homology with MetaCyc database (JunGeng/Microbiota-D3), a genome-scale metabolic model of [Ruminococcus] lactaris ATCC 29176: subsystems with one or two reactions (part 4 of 4)

L-homomethionine biosynthesis
1. 2-oxo-5-methylthiopentanoate aminotransferase (RXN-2205)
   5-(methylsulfanyl)-2-oxopentanoate + Amino-Acids-20 <-> 2-Oxo-carboxylates + L-homomethionine  (system)
   Genes: NQ541_RS01290
2. methionine-oxo-acid transaminase;methionine-glutamine aminotransferase;methionine transaminase (R15-RXN), EC 2.6.1.88
   2-Oxo-carboxylates + L-methionine -> Amino-Acids-20 + 4-(methylsulfanyl)-2-oxobutanoate  (system)
   Genes: NQ541_RS04865

peptidoglycan cross-bridge biosynthesis II (E. faecium)
1. asparagine synthase (RXN-11338)
   ammonium + ATP + ditrans,octacis-undecaprenyldiphospho-N-acetyl-(N-acetylglucosaminyl)muramoyl-L-alanyl-gamma-D-isoglutaminyl-N-(beta-D-asparatyl)-L-lysyl-D-alanyl-D-alanine -> AMP + ditrans,octacis-undecaprenyldiphospho-N-acetyl-(N-acetylglucosaminyl)muramoyl-L-alanyl-gamma-D-isoglutaminyl-N-(beta-D-asparaginyl)-L-lysyl-D-alanyl-D-alanine + diphosphate + H+  (system)
   Genes: asnB or asnB

fructose degradation
1. 1-phosphofructokinase (1PFRUCTPHOSN-RXN), EC 2.7.1.56
   ATP + beta-D-fructofuranose 1-phosphate -> ADP + beta-D-fructose 1,6-bisphosphate + H+  (system)
   Genes: pfkB

L-glutamate degradation V (via hydroxyglutarate)
1. glutaconyl-CoA decarboxylase (RXN-19739)
   (E)-glutaconyl-CoA + H+ -> CO2 + crotonyl-CoA  (system)
   Genes: NQ541_RS05785

ATP biosynthesis
1. ATP synthase;H+-translocating V-ATPase;ATP hydrolase (ATPSYN-RXN), EC 7.1.2.2
   ATP + H2O <-> ADP + H+ + phosphate  (system)
   Genes: atpD or atpG or WP_005611000.1 or WP_044904806.1

meso-butanediol biosynthesis I
1. (R,S)-butanediol dehydrogenase [(R)-acetoin-forming];[(R)-acetoin forming]-meso-2,3-butanediol dehydrogenase (RXN-11035)
   (R,S)-2,3-butanediol + NAD+ <-> (R)-acetoin + NADH + H+  (system)
   Genes: NQ541_RS08625

5-methoxybenzimidazolyl adenosylcobamide biosynthesis from adenosylcobinamide-GDP
1. nicotinate-nucleotide--5-methoxybenzimidazole phosphoribosyltransferase (RXN-19300), EC 2.4.2.21
   5-methoxybenzimidazole + beta-nicotinate D-ribonucleotide -> 5-methoxybenzimidazole ribotide phosphate + nicotinate + H+  (system)
   Genes: cobT
   Evidence: PMID 26246619

methylglyoxal degradation IV
1. NADPH-dependent methylglyoxal reductase;methylglyoxal reductase (NADPH-dependent) (1.1.1.283-RXN), EC 1.1.1.283
   methylglyoxal + NADPH + H+ -> (S)-lactaldehyde + NADP+  (system)
   Genes: NQ541_RS12650 or WP_005611522.1 or NQ541_RS12695

methylglyoxal degradation V
1. NADPH-dependent methylglyoxal reductase;methylglyoxal reductase (NADPH-dependent) (1.1.1.283-RXN), EC 1.1.1.283
   methylglyoxal + NADPH + H+ -> (S)-lactaldehyde + NADP+  (system)
   Genes: NQ541_RS12650 or WP_005611522.1 or NQ541_RS12695

L-phenylalanine degradation IV (mammalian, via side chain)
1. phenylacetate-CoA ligase;phenylacetyl-CoA ligase (RXN-10819), EC 6.2.1.30
   ATP + CoA + phenylacetate -> AMP + phenylacetyl-CoA + diphosphate  (system)
   Genes: NQ541_RS04410 or NQ541_RS04430
2. 3-phenyl-2-oxopropanoate reductase (RXN-10816), EC 1.1.1.110
   NADH + 3-phenyl-2-oxopropanoate + H+ -> (R)-3-(phenyl)lactate + NAD+  (system)
   Genes: NQ541_RS08505
   Evidence: PMID 18566668

penicillin G and penicillin V biosynthesis
1. phenylacetate-CoA ligase;phenylacetyl-CoA ligase (RXN-10819), EC 6.2.1.30
   ATP + CoA + phenylacetate -> AMP + phenylacetyl-CoA + diphosphate  (system)
   Genes: NQ541_RS04410 or NQ541_RS04430

phenylacetate degradation I (aerobic)
1. phenylacetate-CoA ligase;phenylacetyl-CoA ligase (RXN-10819), EC 6.2.1.30
   ATP + CoA + phenylacetate -> AMP + phenylacetyl-CoA + diphosphate  (system)
   Genes: NQ541_RS04410 or NQ541_RS04430

phenylacetate degradation II (anaerobic)
1. phenylacetate-CoA ligase;phenylacetyl-CoA ligase (RXN-10819), EC 6.2.1.30
   ATP + CoA + phenylacetate -> AMP + phenylacetyl-CoA + diphosphate  (system)
   Genes: NQ541_RS04410 or NQ541_RS04430

L-phenylalanine degradation VI (Stickland reaction)
1. 3-phenyl-2-oxopropanoate reductase (RXN-10816), EC 1.1.1.110
   NADH + 3-phenyl-2-oxopropanoate + H+ -> (R)-3-(phenyl)lactate + NAD+  (system)
   Genes: NQ541_RS08505
   Evidence: PMID 18566668

alginate biosynthesis II (bacterial)
1. acetyl donor transporter (TRANS-RXN-271)
   ->
   Genes: NQ541_RS10385

type IV lipoteichoic acid biosynthesis (S. pneumoniae)
1. polyisoprenyl-teichoic acid--peptidoglycan teichoic acid transferase (RXN-18049)
   1,2-Diacyl-3-O-(alpha-D-glucopyranosyl)-sn-glycerol + CPD-19330 -> H+ + 3-O-{{[6-O-(choline-phospho)-N-acetyl-alpha-D-galactosaminyl]-(1->3)-[6-O-(choline-phospho)-N-acetyl-beta-D-galactosaminyl]-[6-O-(phosphoribitol)]-beta-D-glucosyl-(1->3)-2-acetamido-4-amino-2,4,6-trideoxy-beta-D-galactosyl}n-(1->3)-alpha-D-glucosyl}-1,2-diacylglycerol- + di-trans,octa-cis-undecaprenyl diphosphate  (system)
   Genes: NQ541_RS07730
2. Rbo-P-Glc-AATGal-PP-undecaprenol N-acetyl-D-galactosamine transferase (RXN-18044)
   UDP-N-acetyl-alpha-D-galactosamine + (Rib-ol)-P-Glc-AATGal-PP-undecaprenol -> GalNAc-(Rib-ol)-P-Glc-AATGal-PP-undecaprenol + H+ + UDP  (system)
   Genes: NQ541_RS02680 or NQ541_RS12025 or NQ541_RS07685 or WP_081442908.1

toxoflavin biosynthesis
1. 5-amino-6-(5-phospho-D-ribitylamino)uracil phosphatase (RIBOPHOSPHAT-RXN), EC 3.1.3.104
   5-amino-6-(5-phospho-D-ribitylamino)uracil + H2O -> 5-amino-6-(D-ribitylamino)uracil + phosphate  (system)
   Genes: NQ541_RS02115

ribose phosphorylation
1. ribokinase (RIBOKIN-RXN), EC 2.7.1.15
   ATP + D-Ribose -> ADP + ribose-5-phosphate + H+  (system)
   Genes: rbsK

5,6-dimethylbenzimidazole biosynthesis I (aerobic)
1. riboflavin kinase (RIBOFLAVINKIN-RXN), EC 2.7.1.26
   ATP + riboflavin -> ADP + FMN + H+  (system)
   Genes: NQ541_RS06805

roseoflavin biosynthesis
1. riboflavin kinase (RIBOFLAVINKIN-RXN), EC 2.7.1.26
   ATP + riboflavin -> ADP + FMN + H+  (system)
   Genes: NQ541_RS06805

oleandomycin activation/inactivation
1. glucosyl-oleandomycin-exporting ATPase (TRANS-RXN-220), EC 7.6.2.2
   ATP + H2O -> ADP + H+ + phosphate  (system)
   Genes: NQ541_RS01710 or NQ541_RS06890 or abc-f or NQ541_RS07130

pyridoxal 5'-phosphate biosynthesis II
1. pyridoxal 5'-phosphate synthase (RXN-11322), EC 4.3.3.6
   aldehydo-D-ribose 5-phosphate + D-glyceraldehyde 3-phosphate + L-glutamine -> L-glutamate + H+ + pyridoxal 5'-phosphate + phosphate + 3 H2O  (system)
   Genes: pdxS

xanthine and xanthosine salvage
1. xanthosine phosphorylase;purine nucleoside phosphorylase (XANTHOSINEPHOSPHORY-RXN), EC 2.4.2.1
   phosphate + xanthosine -> alpha-D-ribose-1-phosphate + xanthine  (system)
   Genes: NQ541_RS07040
   Evidence: PMID 11337031, 12180982

pyrimidine nucleobases salvage I
1. uracil phosphoribosyltransferase (URACIL-PRIBOSYLTRANS-RXN), EC 2.4.2.9
   5-phospho-alpha-D-ribose 1-diphosphate + uracil -> diphosphate + UMP  (system)
   Genes: upp

UDP-alpha-D-galactose biosynthesis
1. UDP-glucose 4-epimerase;UDP-galactose 4-epimerase;UDP-D-glucose/UDP-D-galactose 4-epimerase;UDP-glucose-4-epimerase (UDPGLUCEPIM-RXN), EC 5.1.3.2
   UDP-alpha-D-glucose <-> UDP-alpha-D-galactose  (system)
   Genes: galE

colanic acid building blocks biosynthesis
1. UDP-glucose 4-epimerase;UDP-galactose 4-epimerase;UDP-D-glucose/UDP-D-galactose 4-epimerase;UDP-glucose-4-epimerase (UDPGLUCEPIM-RXN), EC 5.1.3.2
   UDP-alpha-D-glucose <-> UDP-alpha-D-galactose  (system)
   Genes: galE

UDP-N-acetyl-alpha-D-mannosaminouronate biosynthesis
1. UDP-N-acetylglucosamine 2-epimerase;UDP-N-acetyl glucosamine 2-epimerase (UDPGLCNACEPIM-RXN), EC 5.1.3.14
   UDP-N-acetyl-alpha-D-glucosamine <-> UDP-N-acetyl-alpha-D-mannosamine  (system)
   Genes: wecB

poly(glycerol phosphate) wall teichoic acid biosynthesis
1. UDP-N-acetylglucosamine 2-epimerase;UDP-N-acetyl glucosamine 2-epimerase (UDPGLCNACEPIM-RXN), EC 5.1.3.14
   UDP-N-acetyl-alpha-D-glucosamine <-> UDP-N-acetyl-alpha-D-mannosamine  (system)
   Genes: wecB
2. N-acetylglucosaminyldiphosphoundecaprenol N-acetyl-beta-D-mannosaminyltransferase;UDP-N-acetylmannosamine transferase (TEICHOICSYN2-RXN), EC 2.4.1.187
   N-acetyl-alpha-D-glucosaminyldiphospho-ditrans,octacis-undecaprenol + UDP-N-acetyl-alpha-D-mannosamine -> ManNAc-GlcNAc-PP-undecaprenol + H+ + UDP  (system)
   Genes: WP_044940644.1

UDP-N-acetyl-D-galactosamine biosynthesis I
1. UDP-N-acetylglucosamine C4-epimerase;UDP-N-acetylgalactosamine 4-epimerase;UDP-N-acetylglucosamine 4-epimerase;UDP-N-acetylglucosamine 4'-epimerase;UDP-N-acetyl-glucosamine 4-epimerase (UDP-N-ACETYLGLUCOSAMINE-4-EPIMERASE-RXN), EC 5.1.3.7
   UDP-N-acetyl-alpha-D-glucosamine <-> UDP-N-acetyl-alpha-D-galactosamine  (system)
   Genes: galE

dimethylsulfoniopropanoate biosynthesis III (algae)
1. methionine-oxo-acid transaminase;methionine-glutamine aminotransferase;methionine transaminase (R15-RXN), EC 2.6.1.88
   2-Oxo-carboxylates + L-methionine -> Amino-Acids-20 + 4-(methylsulfanyl)-2-oxobutanoate  (system)
   Genes: NQ541_RS04865

ethylene biosynthesis III (microbes)
1. methionine-oxo-acid transaminase;methionine-glutamine aminotransferase;methionine transaminase (R15-RXN), EC 2.6.1.88
   2-Oxo-carboxylates + L-methionine -> Amino-Acids-20 + 4-(methylsulfanyl)-2-oxobutanoate  (system)
   Genes: NQ541_RS04865

NAD biosynthesis from 2-amino-3-carboxymuconate semialdehyde
1. quinolinate phosphoribosyl transferase (decarboxylating);quinolinate phosphoribosyltransferase (decarboxylating);nicotinate-nucleotide pyrophosphorylase (QUINOPRIBOTRANS-RXN), EC 2.4.2.19
   2 H+ + 5-phospho-alpha-D-ribose 1-diphosphate + quinolinate -> CO2 + beta-nicotinate D-ribonucleotide + diphosphate  (system)
   Genes: nadC
2. nicotinate mononucleotide adenylyltransferase;nicotinate-mononucleotide adenylyltransferase;nicotinamide mononucleotide adenylyltransferase;nicotinate nucleotide adenylyltransferase (NICONUCADENYLYLTRAN-RXN), EC 2.7.7.18
   ATP + beta-nicotinate D-ribonucleotide + H+ -> nicotinate adenine dinucleotide + diphosphate  (system)
   Genes: nadD

calystegine biosynthesis
1. tropinone reductase;tropinone reductase (TR-II) (TROPINONE-REDUCTASE-RXN), EC 1.1.1.236
   NADPH + H+ + tropinone -> NADP+ + pseudotropine  (system)
   Genes: NQ541_RS02715

sucrose degradation V (sucrose alpha-glucosidase)
1. triose phosphate isomerase;D-glyceraldehyde-3-phosphate aldose-ketose-isomerase;triosephosphate isomerase;triose-phosphate isomerase (TRIOSEPISOMERIZATION-RXN), EC 5.3.1.1
   D-glyceraldehyde 3-phosphate <-> glycerone phosphate  (system)
   Genes: NQ541_RS07240 or tpiA

Methanobacterium thermoautotrophicum biosynthetic metabolism
1. pyruvate carboxylase (PYRUVATE-CARBOXYLASE-RXN), EC 6.4.1.1
   ATP + hydrogencarbonate + pyruvate -> ADP + oxaloacetate + H+ + phosphate  (system)
   Genes: NQ541_RS05780

L-arginine degradation VI (arginase 2 pathway)
1. pyrroline-5-carboxylate reductase;PCA reductase (PYRROLINECARBREDUCT-RXN), EC 1.5.1.2
   (S)-1-pyrroline-5-carboxylate + NADH-P-OR-NOP + 2 H+ -> NAD(P)+ + L-proline  (system)
   Genes: proC
2. ornithine aminotransferase;ornithine delta-transaminase;ornithine delta-aminotransferase;ornithine-delta-aminotransferase (ORNITHINE-GLU-AMINOTRANSFERASE-RXN), EC 2.6.1.13
   2-oxoglutarate + L-ornithine <-> L-glutamate + L-glutamate-5-semialdehyde  (system)
   Genes: WP_081442932.1

L-ornithine degradation II (Stickland reaction)
1. pyrroline-5-carboxylate reductase;PCA reductase (PYRROLINECARBREDUCT-RXN), EC 1.5.1.2
   (S)-1-pyrroline-5-carboxylate + NADH-P-OR-NOP + 2 H+ -> NAD(P)+ + L-proline  (system)
   Genes: proC
2. ornithine aminotransferase;ornithine delta-transaminase;ornithine delta-aminotransferase;ornithine-delta-aminotransferase (ORNITHINE-GLU-AMINOTRANSFERASE-RXN), EC 2.6.1.13
   2-oxoglutarate + L-ornithine <-> L-glutamate + L-glutamate-5-semialdehyde  (system)
   Genes: WP_081442932.1

L-cysteine biosynthesis IX (Trichomonas vaginalis)
1. phosphoserine transaminase;phosphoserine aminotransferase;3-phosphoserine aminotransferase (PSERTRANSAM-RXN), EC 2.6.1.52
   2-oxoglutarate + 3-phospho-L-serine <-> 3-phosphooxypyruvate + L-glutamate  (system)
   Genes: serC
2. D-3-phosphoglycerate dehydrogenase (PGLYCDEHYDROG-RXN), EC 1.1.1.95
   3-phospho-D-glycerate + NAD+ <-> 3-phosphooxypyruvate + NADH + H+  (system)
   Genes: NQ541_RS05060

L-serine biosynthesis I
1. phosphoserine transaminase;phosphoserine aminotransferase;3-phosphoserine aminotransferase (PSERTRANSAM-RXN), EC 2.6.1.52
   2-oxoglutarate + 3-phospho-L-serine <-> 3-phosphooxypyruvate + L-glutamate  (system)
   Genes: serC
2. D-3-phosphoglycerate dehydrogenase (PGLYCDEHYDROG-RXN), EC 1.1.1.95
   3-phospho-D-glycerate + NAD+ <-> 3-phosphooxypyruvate + NADH + H+  (system)
   Genes: NQ541_RS05060

PRPP biosynthesis
1. ribose-phosphate pyrophosphokinase;ribose-phosphate diphosphokinase (PRPPSYN-RXN), EC 2.7.6.1
   ATP + ribose-5-phosphate <-> AMP + H+ + 5-phospho-alpha-D-ribose 1-diphosphate  (system)
   Genes: NQ541_RS10790

4-amino-2-methyl-5-diphosphomethylpyrimidine biosynthesis (yeast)
1. amidophosphoribosyltransferase;phosphoribosylpyrophosphate amidotransferase (PRPPAMIDOTRANS-RXN), EC 2.4.2.14
   5-phospho-beta-D-ribosylamine + L-glutamate + diphosphate <-> L-glutamine + 5-phospho-alpha-D-ribose 1-diphosphate + H2O  (system)
   Genes: purF

L-threonine biosynthesis
1. threonine synthase (THRESYN-RXN), EC 4.2.3.1
   O-phospho-L-homoserine + H2O -> phosphate + L-threonine  (system)
   Genes: thrC

L-threonine degradation V
1. L-threonine ammonia-lyase;threonine deaminase;threonine dehydratase;L-threonine deaminase (THREDEHYD-RXN), EC 4.3.1.19
   L-threonine -> 2-oxobutanoate + ammonium  (system)
   Genes: ilvA

propanoyl CoA degradation I
1. propionyl-CoA carboxylase;propionyl CoA carboxylase (PROPIONYL-COA-CARBOXY-RXN), EC 6.4.1.3
   ATP + hydrogencarbonate + propanoyl-CoA <-> ADP + (S)-methylmalonyl-CoA + H+ + phosphate  (system)
   Genes: NQ541_RS05800

fermentation to 2-methylbutanoate
1. propionate CoA-transferase;propanoate-CoA transferase (PROPIONATE-COA-TRANSFERASE-RXN), EC 2.8.3.1
   acetyl-CoA + propanoate <-> acetate + propanoyl-CoA  (system)
   Genes: NQ541_RS08620

thiamine diphosphate biosynthesis III (Staphylococcus)
1. thiamine pyrophosphokinase (THIAMIN-PYROPHOSPHOKINASE-RXN), EC 2.7.6.2
   ATP + thiamine -> AMP + H+ + thiamine diphosphate  (system)
   Genes: NQ541_RS09765

thiamine diphosphate biosynthesis IV (eukaryotes)
1. thiamine pyrophosphokinase (THIAMIN-PYROPHOSPHOKINASE-RXN), EC 2.7.6.2
   ATP + thiamine -> AMP + H+ + thiamine diphosphate  (system)
   Genes: NQ541_RS09765

thiamine salvage III
1. thiamine pyrophosphokinase (THIAMIN-PYROPHOSPHOKINASE-RXN), EC 2.7.6.2
   ATP + thiamine -> AMP + H+ + thiamine diphosphate  (system)
   Genes: NQ541_RS09765

thiamine salvage IV (yeast)
1. thiamine pyrophosphokinase (THIAMIN-PYROPHOSPHOKINASE-RXN), EC 2.7.6.2
   ATP + thiamine -> AMP + H+ + thiamine diphosphate  (system)
   Genes: NQ541_RS09765

L-phenylalanine biosynthesis III (cytosolic, plants)
1. prephenate dehydratase (PREPHENATEDEHYDRAT-RXN), EC 4.2.1.51
   prephenate + H+ <-> CO2 + 3-phenyl-2-oxopropanoate + H2O  (system)
   Genes: pheA

D-galactosamine and N-acetyl-D-galactosamine degradation
1. 6-phosphotagatose kinase;D-tagatose-6-phosphate kinase (TAGAKIN-RXN), EC 2.7.1.144
   ATP + D-tagatofuranose 6-phosphate -> ADP + H+ + D-tagatofuranose 1,6-bisphosphate  (system)
   Genes: pfkA

N-acetyl-D-galactosamine degradation
1. 6-phosphotagatose kinase;D-tagatose-6-phosphate kinase (TAGAKIN-RXN), EC 2.7.1.144
   ATP + D-tagatofuranose 6-phosphate -> ADP + H+ + D-tagatofuranose 1,6-bisphosphate  (system)
   Genes: pfkA

galactitol degradation
1. 6-phosphotagatose kinase;D-tagatose-6-phosphate kinase (TAGAKIN-RXN), EC 2.7.1.144
   ATP + D-tagatofuranose 6-phosphate -> ADP + H+ + D-tagatofuranose 1,6-bisphosphate  (system)
   Genes: pfkA

lactose and galactose degradation I
1. 6-phosphotagatose kinase;D-tagatose-6-phosphate kinase (TAGAKIN-RXN), EC 2.7.1.144
   ATP + D-tagatofuranose 6-phosphate -> ADP + H+ + D-tagatofuranose 1,6-bisphosphate  (system)
   Genes: pfkA

UDP-alpha-D-glucose biosynthesis I
1. phosphoglucomutase;alpha-phosphoglucomutase (PHOSPHOGLUCMUT-RXN), EC 5.4.2.2
   alpha-D-glucopyranose 1-phosphate <-> D-glucose-6-phosphate  (system)
   Genes: NQ541_RS11040

chitin biosynthesis
1. phosphoglucomutase;alpha-phosphoglucomutase (PHOSPHOGLUCMUT-RXN), EC 5.4.2.2
   alpha-D-glucopyranose 1-phosphate <-> D-glucose-6-phosphate  (system)
   Genes: NQ541_RS11040
2. phosphohexose isomerase;phosphoglucose isomerase;glucose-6-phosphate isomerase;Glucose-6-phosphate isomerase;glucose 6-phosphate isomerase (PGLUCISOM-RXN), EC 5.3.1.9
   D-glucose-6-phosphate <-> beta-D-fructofuranose 6-phosphate  (system)
   Genes: NQ541_RS00355

glycogen biosynthesis III (from alpha-maltose 1-phosphate)
1. phosphoglucomutase;alpha-phosphoglucomutase (PHOSPHOGLUCMUT-RXN), EC 5.4.2.2
   alpha-D-glucopyranose 1-phosphate <-> D-glucose-6-phosphate  (system)
   Genes: NQ541_RS11040

glycogen degradation II
1. phosphoglucomutase;alpha-phosphoglucomutase (PHOSPHOGLUCMUT-RXN), EC 5.4.2.2
   alpha-D-glucopyranose 1-phosphate <-> D-glucose-6-phosphate  (system)
   Genes: NQ541_RS11040

starch degradation III
1. phosphoglucomutase;alpha-phosphoglucomutase (PHOSPHOGLUCMUT-RXN), EC 5.4.2.2
   alpha-D-glucopyranose 1-phosphate <-> D-glucose-6-phosphate  (system)
   Genes: NQ541_RS11040

starch degradation V
1. phosphoglucomutase;alpha-phosphoglucomutase (PHOSPHOGLUCMUT-RXN), EC 5.4.2.2
   alpha-D-glucopyranose 1-phosphate <-> D-glucose-6-phosphate  (system)
   Genes: NQ541_RS11040

streptomycin biosynthesis
1. phosphoglucomutase;alpha-phosphoglucomutase (PHOSPHOGLUCMUT-RXN), EC 5.4.2.2
   alpha-D-glucopyranose 1-phosphate <-> D-glucose-6-phosphate  (system)
   Genes: NQ541_RS11040

L-arginine degradation II (AST pathway)
1. succinylornithine transaminase (SUCCORNTRANSAM-RXN), EC 2.6.1.81
   2-oxoglutarate + N2-succinyl-L-ornithine <-> N2-succinyl-L-glutamate 5-semialdehyde + L-glutamate  (system)
   Genes: WP_081442932.1

cardiolipin biosynthesis II
1. CDP-diacylglycerol glycerol-3-phosphate 3-phosphatidyltransferase;phosphatidylglycerophosphate synthase;CDP-diacylglycerol--glycerol-3-phosphate 3-phosphatidyltransferase;phosphatidylglycerolphosphate synthase (PHOSPHAGLYPSYN-RXN), EC 2.7.8.5
   CDP-DAG + sn-glycerol 3-phosphate -> CMP + 1-(3-sn-phosphatidyl)-sn-glycerol 3-phosphate + H+  (system)
   Genes: pgsA

cardiolipin biosynthesis III
1. CDP-diacylglycerol glycerol-3-phosphate 3-phosphatidyltransferase;phosphatidylglycerophosphate synthase;CDP-diacylglycerol--glycerol-3-phosphate 3-phosphatidyltransferase;phosphatidylglycerolphosphate synthase (PHOSPHAGLYPSYN-RXN), EC 2.7.8.5
   CDP-DAG + sn-glycerol 3-phosphate -> CMP + 1-(3-sn-phosphatidyl)-sn-glycerol 3-phosphate + H+  (system)
   Genes: pgsA

phosphatidylglycerol biosynthesis I (plastidic)
1. CDP-diacylglycerol glycerol-3-phosphate 3-phosphatidyltransferase;phosphatidylglycerophosphate synthase;CDP-diacylglycerol--glycerol-3-phosphate 3-phosphatidyltransferase;phosphatidylglycerolphosphate synthase (PHOSPHAGLYPSYN-RXN), EC 2.7.8.5
   CDP-DAG + sn-glycerol 3-phosphate -> CMP + 1-(3-sn-phosphatidyl)-sn-glycerol 3-phosphate + H+  (system)
   Genes: pgsA

phosphatidylglycerol biosynthesis II (non-plastidic)
1. CDP-diacylglycerol glycerol-3-phosphate 3-phosphatidyltransferase;phosphatidylglycerophosphate synthase;CDP-diacylglycerol--glycerol-3-phosphate 3-phosphatidyltransferase;phosphatidylglycerolphosphate synthase (PHOSPHAGLYPSYN-RXN), EC 2.7.8.5
   CDP-DAG + sn-glycerol 3-phosphate -> CMP + 1-(3-sn-phosphatidyl)-sn-glycerol 3-phosphate + H+  (system)
   Genes: pgsA

sulfoacetaldehyde degradation I
1. phosphate acetyltransferase;phosphotransacetylase (PHOSACETYLTRANS-RXN), EC 2.3.1.8
   acetyl-CoA + phosphate <-> acetyl phosphate + CoA  (system)
   Genes: pta

sulfolactate degradation II
1. phosphate acetyltransferase;phosphotransacetylase (PHOSACETYLTRANS-RXN), EC 2.3.1.8
   acetyl-CoA + phosphate <-> acetyl phosphate + CoA  (system)
   Genes: pta

5,6-dimethylbenzimidazole biosynthesis II (anaerobic)
1. 5-hydroxybenzimidazole synthase (RXN-17122), EC 4.1.99.23
   5-amino-1-(5-phospho-beta-D-ribosyl)imidazole + A(H2) + S-Adenosyl-L-methionine -> ammonium + an oxidized electron carrier + 5'-deoxyadenosine + 5-hydroxybenzimidazole + formate + L-methionine + 2 H+ + phosphate  (system)
   Genes: thiC
   Evidence: PMID 26246619

1,5-anhydrofructose degradation
1. phosphohexose isomerase;phosphoglucose isomerase;glucose-6-phosphate isomerase;Glucose-6-phosphate isomerase;glucose 6-phosphate isomerase (PGLUCISOM-RXN), EC 5.3.1.9
   D-glucose-6-phosphate <-> beta-D-fructofuranose 6-phosphate  (system)
   Genes: NQ541_RS00355

D-sorbitol biosynthesis I
1. phosphohexose isomerase;phosphoglucose isomerase;glucose-6-phosphate isomerase;Glucose-6-phosphate isomerase;glucose 6-phosphate isomerase (PGLUCISOM-RXN), EC 5.3.1.9
   D-glucose-6-phosphate <-> beta-D-fructofuranose 6-phosphate  (system)
   Genes: NQ541_RS00355

GDP-mannose biosynthesis
1. phosphohexose isomerase;phosphoglucose isomerase;glucose-6-phosphate isomerase;Glucose-6-phosphate isomerase;glucose 6-phosphate isomerase (PGLUCISOM-RXN), EC 5.3.1.9
   D-glucose-6-phosphate <-> beta-D-fructofuranose 6-phosphate  (system)
   Genes: NQ541_RS00355

formaldehyde oxidation I
1. phosphohexose isomerase;phosphoglucose isomerase;glucose-6-phosphate isomerase;Glucose-6-phosphate isomerase;glucose 6-phosphate isomerase (PGLUCISOM-RXN), EC 5.3.1.9
   D-glucose-6-phosphate <-> beta-D-fructofuranose 6-phosphate  (system)
   Genes: NQ541_RS00355

sucrose biosynthesis III
1. phosphohexose isomerase;phosphoglucose isomerase;glucose-6-phosphate isomerase;Glucose-6-phosphate isomerase;glucose 6-phosphate isomerase (PGLUCISOM-RXN), EC 5.3.1.9
   D-glucose-6-phosphate <-> beta-D-fructofuranose 6-phosphate  (system)
   Genes: NQ541_RS00355

spermidine biosynthesis I
1. spermidine synthase (SPERMIDINESYN-RXN), EC 2.5.1.16
   putrescine + S-adenosyl 3-(methylsulfanyl)propylamine <-> S-methyl-5'-thioadenosine + H+ + spermidine  (system)
   Genes: speE

phosphopantothenate biosynthesis I
1. pantoate:beta-alanine ligase;pantoate beta-alanine ligase;pantothenate synthetase (PANTOATE-BETA-ALANINE-LIG-RXN), EC 6.3.2.1
   ATP + beta-alanine + (R)-pantoate -> AMP + (R)-pantothenate + diphosphate + H+  (system)
   Genes: panC

coenzyme A biosynthesis II (eukaryotic)
1. phosphopantothenoylcysteine decarboxylase;4'-phosphopantothenoylcysteine decarboxylase (P-PANTOCYSDECARB-RXN), EC 4.1.1.36
   H+ + (R)-4'-phosphopantothenoyl-L-cysteine -> CO2 + 4'-phosphopantetheine  (system)
   Genes: coaBC
2. 4'-phosphopantetheine adenylyltransferase;pantetheine-phosphate adenylyltransferase;4'-phosphopantotheine adenylyltransferase (PANTEPADENYLYLTRAN-RXN), EC 2.7.7.3
   ATP + 4'-phosphopantetheine + H+ -> 3'-dephospho-CoA + diphosphate  (system)
   Genes: coaD

D-cycloserine biosynthesis
1. serine acetyltransferase;serine O-acetyltransferase (SERINE-O-ACETTRAN-RXN), EC 2.3.1.30
   acetyl-CoA + L-serine -> O-acetyl-L-serine + CoA  (system)
   Genes: epsC

L-cysteine biosynthesis VII (from S-sulfo-L-cysteine)
1. serine acetyltransferase;serine O-acetyltransferase (SERINE-O-ACETTRAN-RXN), EC 2.3.1.30
   acetyl-CoA + L-serine -> O-acetyl-L-serine + CoA  (system)
   Genes: epsC

seleno-amino acid biosynthesis (plants)
1. serine acetyltransferase;serine O-acetyltransferase (SERINE-O-ACETTRAN-RXN), EC 2.3.1.30
   acetyl-CoA + L-serine -> O-acetyl-L-serine + CoA  (system)
   Genes: epsC

L-arginine degradation I (arginase pathway)
1. ornithine aminotransferase;ornithine delta-transaminase;ornithine delta-aminotransferase;ornithine-delta-aminotransferase (ORNITHINE-GLU-AMINOTRANSFERASE-RXN), EC 2.6.1.13
   2-oxoglutarate + L-ornithine <-> L-glutamate + L-glutamate-5-semialdehyde  (system)
   Genes: WP_081442932.1

homocysteine and cysteine interconversion
1. cystathionine gamma-synthase;cystathionine gamma-lyase;O-succinylhomoserine(thiol)-lyase (O-SUCCHOMOSERLYASE-RXN), EC 2.5.1.48
   L-cysteine + O-succinyl-L-homoserine <-> L-cystathionine + H+ + succinate  (system)
   Genes: NQ541_RS11795

2'-deoxymugineic acid phytosiderophore biosynthesis
1. methionine adenosyltransferase;S-adenosylmethionine synthetase;S-adenosylmethionine synthase (S-ADENMETSYN-RXN), EC 2.5.1.6
   ATP + L-methionine + H2O -> diphosphate + phosphate + S-Adenosyl-L-methionine  (system)
   Genes: metK

L-methionine degradation I (to L-homocysteine)
1. methionine adenosyltransferase;S-adenosylmethionine synthetase;S-adenosylmethionine synthase (S-ADENMETSYN-RXN), EC 2.5.1.6
   ATP + L-methionine + H2O -> diphosphate + phosphate + S-Adenosyl-L-methionine  (system)
   Genes: metK

S-adenosyl-L-methionine biosynthesis
1. methionine adenosyltransferase;S-adenosylmethionine synthetase;S-adenosylmethionine synthase (S-ADENMETSYN-RXN), EC 2.5.1.6
   ATP + L-methionine + H2O -> diphosphate + phosphate + S-Adenosyl-L-methionine  (system)
   Genes: metK

ethylene biosynthesis I (plants)
1. methionine adenosyltransferase;S-adenosylmethionine synthetase;S-adenosylmethionine synthase (S-ADENMETSYN-RXN), EC 2.5.1.6
   ATP + L-methionine + H2O -> diphosphate + phosphate + S-Adenosyl-L-methionine  (system)
   Genes: metK

NAD salvage pathway II (PNC IV cycle)
1. NMN amidohydrolase (NMNAMIDOHYDRO-RXN), EC 3.5.1.42
   beta-nicotinamide D-ribonucleotide + H2O -> ammonium + beta-nicotinate D-ribonucleotide  (system)
   Genes: NQ541_RS06950
2. nicotinate mononucleotide adenylyltransferase;nicotinate-mononucleotide adenylyltransferase;nicotinamide mononucleotide adenylyltransferase;nicotinate nucleotide adenylyltransferase (NICONUCADENYLYLTRAN-RXN), EC 2.7.7.18
   ATP + beta-nicotinate D-ribonucleotide + H+ -> nicotinate adenine dinucleotide + diphosphate  (system)
   Genes: nadD

aliphatic glucosinolate biosynthesis, side chain elongation cycle
1. 2-oxo-6-methylthiohexanoate aminotransferase (RXNQT-4345)
   Amino-Acids-20 + 6-(methylsulfanyl)-2-oxohexanoate <-> 2-Oxo-carboxylates + L-dihomomethionine  (system)
   Genes: NQ541_RS01290

NAD salvage pathway I (PNC VI cycle)
1. nicotinate mononucleotide adenylyltransferase;nicotinate-mononucleotide adenylyltransferase;nicotinamide mononucleotide adenylyltransferase;nicotinate nucleotide adenylyltransferase (NICONUCADENYLYLTRAN-RXN), EC 2.7.7.18
   ATP + beta-nicotinate D-ribonucleotide + H+ -> nicotinate adenine dinucleotide + diphosphate  (system)
   Genes: nadD

NAD salvage pathway V (PNC V cycle)
1. nicotinate mononucleotide adenylyltransferase;nicotinate-mononucleotide adenylyltransferase;nicotinamide mononucleotide adenylyltransferase;nicotinate nucleotide adenylyltransferase (NICONUCADENYLYLTRAN-RXN), EC 2.7.7.18
   ATP + beta-nicotinate D-ribonucleotide + H+ -> nicotinate adenine dinucleotide + diphosphate  (system)
   Genes: nadD

pyridine nucleotide cycling (plants)
1. nicotinate mononucleotide adenylyltransferase;nicotinate-mononucleotide adenylyltransferase;nicotinamide mononucleotide adenylyltransferase;nicotinate nucleotide adenylyltransferase (NICONUCADENYLYLTRAN-RXN), EC 2.7.7.18
   ATP + beta-nicotinate D-ribonucleotide + H+ -> nicotinate adenine dinucleotide + diphosphate  (system)
   Genes: nadD

NAD phosphorylation and dephosphorylation
1. NAD kinase;NAD(+) kinase (NAD-KIN-RXN), EC 2.7.1.23
   ATP + NAD+ -> ADP + NADP+ + H+  (system)
   Genes: NQ541_RS05150

NAD phosphorylation and transhydrogenation
1. NAD kinase;NAD(+) kinase (NAD-KIN-RXN), EC 2.7.1.23
   ATP + NAD+ -> ADP + NADP+ + H+  (system)
   Genes: NQ541_RS05150

NAD/NADH phosphorylation and dephosphorylation
1. NAD kinase;NAD(+) kinase (NAD-KIN-RXN), EC 2.7.1.23
   ATP + NAD+ -> ADP + NADP+ + H+  (system)
   Genes: NQ541_RS05150

NAD/NADP-NADH/NADPH mitochondrial interconversion (yeast)
1. NAD kinase;NAD(+) kinase (NAD-KIN-RXN), EC 2.7.1.23
   ATP + NAD+ -> ADP + NADP+ + H+  (system)
   Genes: NQ541_RS05150

L-arginine degradation IV (arginine decarboxylase/agmatine deiminase pathway)
1. N-carbamoylputrescine amidohydrolase;N-carbamolyputrescine amidohydrolase (N-CARBAMOYLPUTRESCINE-AMIDASE-RXN), EC 3.5.1.53
   N-carbamoylputrescine + 2 H+ + H2O -> ammonium + CO2 + putrescine  (system)
   Genes: NQ541_RS09555

putrescine biosynthesis II
1. N-carbamoylputrescine amidohydrolase;N-carbamolyputrescine amidohydrolase (N-CARBAMOYLPUTRESCINE-AMIDASE-RXN), EC 3.5.1.53
   N-carbamoylputrescine + 2 H+ + H2O -> ammonium + CO2 + putrescine  (system)
   Genes: NQ541_RS09555

peptidoglycan maturation (meso-diaminopimelate containing)
1. D-alanyl-D-alanine carboxypeptidase;peptidoglycan DD-carboxypeptidase (RXN-16649), EC 3.4.16.4
   CPD-17927 + H2O -> CPD-17926 + D-alanine  (system)
   Genes: NQ541_RS05830

galactolipid biosynthesis II
1. monoglucosyldiacylglycerol synthase;diacylglycerol beta-glucosyltransferase (RXN-16648), EC 2.4.1.336
   UDP-alpha-D-glucose + 1,2-Diacyl-sn-glycerol -> Glcbeta1->3acyl2Gro + H+ + UDP  (system)
   Genes: NQ541_RS09270

S-methyl-5'-thioadenosine degradation I
1. 5'-methylthioadenosine nucleosidase;MTA nucleosidase (METHYLTHIOADENOSINE-NUCLEOSIDASE-RXN), EC 3.2.2.16
   S-methyl-5'-thioadenosine + H2O -> adenine + 5-(methylsulfanyl)-alpha-D-ribose  (system)
   Genes: NQ541_RS07230

S-methyl-5'-thioadenosine degradation IV
1. 5'-methylthioadenosine nucleosidase;MTA nucleosidase (METHYLTHIOADENOSINE-NUCLEOSIDASE-RXN), EC 3.2.2.16
   S-methyl-5'-thioadenosine + H2O -> adenine + 5-(methylsulfanyl)-alpha-D-ribose  (system)
   Genes: NQ541_RS07230

formaldehyde oxidation VII (THF pathway)
1. NADP-dependent methylene tetrahydrofolate dehydrogenase;NADP+-dependent methylenetetrahydrofolate dehydrogenase;NADP-dependent methylenetetrahydrofolate dehydrogenase;5,10-methylenetetrahydrofolate:NADP+ oxidoreductase (METHYLENETHFDEHYDROG-NADP-RXN), EC 1.5.1.5
   (-)CH2H4folate + NADP+ <-> 5-10-METHENYL-THF-GLU-N + NADPH  (system)
   Genes: folD
2. methenyl tetrahydrofolate cyclohydrolase;methenyltetrahydrofolate cyclohydrolase;5,10-methenyltetrahydrofolate 5-hydrolase (decyclizing);5,10-methenyl-tetrahydropteroyl-[gamma-Glu] 5-hydrolase (decyclizing) (METHENYLTHFCYCLOHYDRO-RXN), EC 3.5.4.9
   5-10-METHENYL-THF-GLU-N + H2O <-> FORMYL-THF-GLU-N + H+  (system)
   Genes: folD

L-histidine degradation III
1. methenyl tetrahydrofolate cyclohydrolase;methenyltetrahydrofolate cyclohydrolase;5,10-methenyltetrahydrofolate 5-hydrolase (decyclizing);5,10-methenyl-tetrahydropteroyl-[gamma-Glu] 5-hydrolase (decyclizing) (METHENYLTHFCYCLOHYDRO-RXN), EC 3.5.4.9
   5-10-METHENYL-THF-GLU-N + H2O <-> FORMYL-THF-GLU-N + H+  (system)
   Genes: folD

3-hydroxy-L-homotyrosine biosynthesis
1. 2-(4-hydroxybenzyl)-malate synthase (RXN-16493)
   acetyl-CoA + 3-(4-hydroxyphenyl)pyruvate + H2O -> CoA + 2-(4-hydroxybenzyl)-malate + H+  (system)
   Genes: NQ541_RS05805
   Evidence: PMID 22998630

D-fructuronate degradation
1. D-mannonate oxidoreductase;D-mannonate dehydrogenase (MANNONOXIDOREDUCT-RXN), EC 1.1.1.57
   D-mannonate + NAD+ <-> (2S,3S,4S)-2,3,4,6-tetrahydroxy-5-oxohexanoate + NADH + H+  (system)
   Genes: NQ541_RS12815

C4 photosynthetic carbon assimilation cycle, NADP-ME type
1. malate dehydrogenase (oxaloacetate-decarboxylating) (NADP+) (MALIC-NADP-RXN), EC 1.1.1.40
   (S)-malate + NADP+ -> CO2 + NADPH + pyruvate  (system)
   Genes: NQ541_RS04325

leukotriene biosynthesis
1. LTE4 dipeptidase;LTD4 dipeptidase 2 (RXN66-337), EC 3.4.13.19
   leukotriene-D4 + H2O -> leukotriene-E4 + glycine  (system)
   Genes: NQ541_RS03960